# Cardiolipin Biosynthesis CL(14:1(9Z)/15:0/18:2(9Z,12Z)/20:4(5Z,8Z,11Z,14Z)) (SMP0097177, PW098200)

Organism: Drosophila melanogaster
Category: Metabolic

## Description
Cardiolipin (CL) is an important component of the inner mitochondrial membrane where it constitutes about 20% of the total lipid composition. It is essential for the optimal function of numerous enzymes that are involved in mitochondrial energy metabolism (Wikipedia). Cardiolipin biosynthesis occurs mainly in the mitochondria, but there also exists an alternative synthesis route for CDP-diacylglycerol that takes place in the endoplasmic reticulum. This second route may supplement this pathway. All membrane-localized enzymes are coloured dark green in the image. First, dihydroxyacetone phosphate (or glycerone phosphate) from glycolysis is used by the cytosolic enzyme glycerol-3-phosphate dehydrogenase [NAD(+)] to synthesize sn-glycerol 3-phosphate. Second, the mitochondrial outer membrane enzyme glycerol-3-phosphate acyltransferase esterifies an acyl-group to the sn-1 position of sn-glycerol 3-phosphate to form 1-acyl-sn-glycerol 3-phosphate (lysophosphatidic acid or LPA). Third, the enzyme 1-acyl-sn-glycerol-3-phosphate acyltransferase converts LPA into phosphatidic acid (PA or 1,2-diacyl-sn-glycerol 3-phosphate) by esterifying an acyl-group to the sn-2 position of the glycerol backbone. PA is then transferred to the inner mitochondrial membrane to continue cardiolipin synthesis. Fourth, magnesium-dependent phosphatidate cytidylyltransferase catalyzes the conversion of PA into CDP-diacylglycerol. Fifth, CDP-diacylglycerol--glycerol-3-phosphate 3-phosphatidyltransferase synthesizes phosphatidylglycerophosphate (PGP). Sixth, phosphatidylglycerophosphatase and protein-tyrosine phosphatase dephosphorylates PGP to form phosphatidylglycerol (PG). Last, cardiolipin synthase catalyzes the synthesis of cardiolipin by transferring a phosphatidyl group from a second CDP-diacylglycerol to PG. It requires a divalent metal cation cofactor.

## Reactions and transport
1. NADH + Dihydroxyacetone phosphate + Hydrogen Ion => NAD + Glycerol 3-phosphate; catalyst: Glycerol-3-phosphate dehydrogenase [NAD(+)], cytoplasmic (Gpdh)
2. Myristoleoyl-CoA + Glycerol 3-phosphate => Coenzyme A + LPA(14:1(9Z)/0:0); catalyst: BcDNA.GH07066 (mino)
3. Pentadecanoyl-CoA + LPA(14:1(9Z)/0:0) => Coenzyme A + PA(14:1(9Z)/15:0); catalyst: 1-acyl-sn-glycerol-3-phosphate acyltransferase (Agpat1)
4. Transport: PA(14:1(9Z)/15:0) [Mitochondrial Outer Membrane] => PA(14:1(9Z)/15:0) [Mitochondrial Inner Membrane]
5. Cytidine triphosphate + PA(14:1(9Z)/15:0) => CDP-DG(14:1(9Z)/15:0) + Pyrophosphate; catalyst: Phosphatidate cytidylyltransferase (CdsA-RA); EC 2.7.7.41
6. CDP-DG(14:1(9Z)/15:0) + Glycerol 3-phosphate => Cytidine monophosphate + PGP(14:1(9Z)/15:0); catalyst: CDP-diacylglycerol--glycerol-3-phosphate 3-phosphatidyltransferase (PL D); EC 2.7.8.5
7. Water + PGP(14:1(9Z)/15:0) => PG(14:1(9Z)/15:0) + Phosphate; catalyst: Phosphatidylglycerophosphatase and protein-tyrosine phosphatase 1 (PTPMT1)
8. CDP-DG(18:2(9Z,12Z)/20:4(5Z,8Z,11Z,14Z)) + PG(14:1(9Z)/15:0) => Cytidine monophosphate + CL(14:1(9Z)/15:0/18:2(9Z,12Z)/20:4(5Z,8Z,11Z,14Z)); catalyst: Probable cardiolipin synthase (CMP-forming) (CLS)

## Linked pathways
Glycolysis via Dihydroxyacetone phosphate

## Proteins
Phosphatidate cytidylyltransferase (CdsA-RA, B6IDT4); BcDNA.GH07066 (mino, Q9Y137); 1-acyl-sn-glycerol-3-phosphate acyltransferase (Agpat1, Q9VYJ4); Glycerol-3-phosphate dehydrogenase [NAD(+)], cytoplasmic (Gpdh, Q9VML0); CDP-diacylglycerol--glycerol-3-phosphate 3-phosphatidyltransferase (PL D, Q9VE36); Phosphatidylglycerophosphatase and protein-tyrosine phosphatase 1 (PTPMT1, Q9VCI6); Probable cardiolipin synthase (CMP-forming) (CLS, Q9VBN4)

## Metabolites
CDP-DG(14:1(9Z)/15:0); CDP-DG(18:2(9Z,12Z)/20:4(5Z,8Z,11Z,14Z)); CL(14:1(9Z)/15:0/18:2(9Z,12Z)/20:4(5Z,8Z,11Z,14Z)); Coenzyme A; Cytidine monophosphate; Cytidine triphosphate; Dihydroxyacetone phosphate; Glycerol 3-phosphate; Hydrogen Ion; LPA(14:1(9Z)/0:0); Myristoleoyl-CoA; NAD; NADH; PA(14:1(9Z)/15:0); PG(14:1(9Z)/15:0); PGP(14:1(9Z)/15:0); Pentadecanoyl-CoA; Phosphate; Pyrophosphate; Water